Amino sugar and nucleotide sugar metabolism in Gardnerella vaginalis
Subsystem of 2702.434 (emmamglass/bacterialvaginosis_interactions), a genome-scale metabolic model of Gardnerella vaginalis. It holds 13 reactions and 13 genes.
The model file names no subsystems; reactions are grouped by the subsystem or pathway that their identifiers have in BiGG, VMH, KEGG or MetaCyc, so a group may be only a fragment of its pathway.
Gene identifiers with a prefix, such as psub:Pelsub_P1497, appear to be sequence matches in KEGG and can belong to other species.

reaction | equation | compartment | EC | gene rule | PMID
Udp-4-Deoxy-4-Formamido-L-Arabinose:Undecaprenyl-Phosphate 4-Deoxy-4-Formamido-L-Arabinosyltransferase | UDP-L-Ara4FN + H+ + Undecaprenylphosphate ⇌ Undecaprenyl phosphate alpha-L-Ara4FN + UDP | cytosol | 2.4.2.-, 2.7.8.30 | psub:Pelsub_P1497 | -
chitobiose N-acetylglucosaminohydrolase | Chitobiose + H2O ⇌ 2 N-Acetyl-beta-D-glucosamine | cytosol | 3.2.1.52 | acel:acsn021_26320 or gdj:Gdia_1396 or air:NCTC12972_01135 or vig:BKP57_05100 | -
UDP-N-acetylmuramate:NADP+ oxidoreductase | NADP + UDP-MurNAc ⇌ UDP-N-acetylglucosamine enolpyruvate + NADPH + H+ | cytosol | 1.1.1.158, 1.3.1.98 | gvh:HMPREF9231_0227 | -
UDP-N-acetylmuramate:NADP+ oxidoreductase | UDP-MurNAc + NAD ⇌ NADH + H+ + UDP-N-acetylglucosamine enolpyruvate | cytosol | 1.1.1.158, 1.3.1.98 | gvh:HMPREF9231_0227 | -
Phosphoglucosamine Mutase | D-Glucosamine phosphate ⇌ D-Glucosamine1-phosphate | cytosol | 5.4.2.10 | gvg:HMPREF0421_20430 | -
Glucosamine-1-Phosphate N-Acetyltransferase | Acetyl-CoA + D-Glucosamine1-phosphate → CoA + H+ + N-Acetyl-D-glucosamine1-phosphate | cytosol | 2.3.1.157 | gvh:HMPREF9231_0599 | -
Udp-N-Acetylglucosamine Diphosphorylase | N-Acetyl-D-glucosamine1-phosphate + UTP ⇌ PPi + UDP-N-acetylglucosamine | cytosol | 2.7.7.23 | gvh:HMPREF9231_0599 | -
Phosphoenolpyruvate:Udp-N-Acetyl-D-Glucosamine 1-Carboxyvinyl-Transferase | UDP-N-acetylglucosamine + Phosphoenolpyruvate → UDP-N-acetylglucosamine enolpyruvate + Phosphate | cytosol | 2.5.1.7 | gvh:HMPREF9231_1225 | -
UDP-N-acetyl-D-glucosamine 2-epimerase | UDP-N-acetylglucosamine ⇌ UDP-N-acetyl-D-mannosamine | cytosol | 5.1.3.14 | - | -
N-Acetyl-D-glucosamine 6-phosphate 2-epimerase | N-Acetyl-D-glucosamine 6-phosphate ⇌ N-Acetylmannosamine 6-phosphate | cytosol | 5.1.3.9 | gvg:HMPREF0421_20175 | -
Glucosamine-Phosphate N-Acetyltransferase | Acetyl-CoA + D-Glucosamine phosphate → CoA + H+ + N-Acetyl-D-glucosamine 6-phosphate | cytosol | 2.3.1.4 | taa:NMY3_00921 | -
N-Acetyl-D-glucosamine-6-phosphate amidohydrolase | H2O + N-Acetyl-D-glucosamine 6-phosphate ⇌ Acetate + D-Glucosamine phosphate | cytosol | 3.5.1.25 | gvh:HMPREF9231_0061 | -
D-Glucosamine-6-Phosphate Aminohydrolase (Ketol Isomerizing) | H2O + D-Glucosamine phosphate ⇌ NH3 + 6-O-phosphonato-beta-D-fructofuranose | cytosol | 3.5.99.6 | gvh:HMPREF9231_0060 | -

Genes: gvg:HMPREF0421_20430, psub:Pelsub_P1497, gvh:HMPREF9231_0599, acel:acsn021_26320, gdj:Gdia_1396, air:NCTC12972_01135, vig:BKP57_05100, gvg:HMPREF0421_20175, taa:NMY3_00921, gvh:HMPREF9231_0061, gvh:HMPREF9231_0227, gvh:HMPREF9231_1225, gvh:HMPREF9231_0060